A KEGG organism pathway
Organism: Metabacillus sediminis (Prokaryotes > Bacteria > Bacilli > Metabacillus)
The steps and any description are KEGG's general ones. This genome's genes are matched to them by orthology.
Only part of this genome's gene assignments is listed here. (part 3 of 4)

Reaction sequence 44 (genes listed for only part of it)
2. 2-Hydroxy-5-carboxymethylmuconate semialdehyde <=> 5-Carboxymethyl-2-hydroxymuconate. 2-Hydroxy-5-carboxymethylmuconate semialdehyde + NAD+ + H2O <=> 5-Carboxymethyl-2-hydroxymuconate + NADH + H+ (R04418, EC 1.2.1.60). Catalysed by 5-carboxymethyl-2-hydroxymuconic-semialdehyde dehydrogenase: hpaE (WCV65_07075).
3. 5-Carboxymethyl-2-hydroxymuconate <=> 5-Carboxy-2-oxohept-3-enedioate. Reaction R04379.
4. 5-Carboxy-2-oxohept-3-enedioate <=> 2-Hydroxyhepta-2,4-dienedioate. 5-Carboxy-2-oxohept-3-enedioate <=> 2-Hydroxyhepta-2,4-dienedioate + CO2 (R04380, EC 4.1.1.68). Catalysed by 5-oxopent-3-ene-1,2,5-tricarboxylate decarboxylase / 2-hydroxyhepta-2,4-diene-1,7-dioate isomerase: WCV65_07090.
5. 2-Hydroxyhepta-2,4-dienedioate <=> 2-Oxohept-3-enedioate. 2-Oxohept-3-enedioate <=> 2-Hydroxyhepta-2,4-dienedioate (R04134, EC 5.3.3.-). Catalysed by 5-oxopent-3-ene-1,2,5-tricarboxylate decarboxylase / 2-hydroxyhepta-2,4-diene-1,7-dioate isomerase: WCV65_07090.

Reaction sequence 45 (genes listed for only part of it)
1. Pyruvate <=> (R)-2-Methylmalate. Reaction R07399.
2. (R)-2-Methylmalate <=> 2-Methylmaleate. (R)-2-Methylmalate <=> 2-Methylmaleate + H2O (R03896, EC 4.2.1.35). Catalysed by 3-isopropylmalate/(R)-2-methylmalate dehydratase large subunit: leuC; 3-isopropylmalate/(R)-2-methylmalate dehydratase small subunit: leuD.
3. 2-Methylmaleate <=> D-erythro-3-Methylmalate. 2-Methylmaleate + H2O <=> D-erythro-3-Methylmalate (R03898, EC 4.2.1.35). Catalysed by 3-isopropylmalate/(R)-2-methylmalate dehydratase large subunit: leuC; 3-isopropylmalate/(R)-2-methylmalate dehydratase small subunit: leuD.
4. D-erythro-3-Methylmalate <=> 2-Oxobutanoate. 2-Oxobutanoate + CO2 + NADH + H+ <=> D-erythro-3-Methylmalate + NAD+ (R00994, EC 1.1.1.85). Catalysed by 3-isopropylmalate dehydrogenase: leuB.

Reaction sequence 46 (genes listed for only part of it)
1. Ammonia <=> L-Glutamine. ATP + L-Glutamate + Ammonia <=> ADP + Orthophosphate + L-Glutamine (R00253, EC 6.3.1.2). Catalysed by glutamine synthetase: glnA (WCV65_10415).
2. L-Glutamine <=> Carbamoyl phosphate. Reaction R00575.
3. Carbamoyl phosphate <=> L-Citrulline. Carbamoyl phosphate + L-Ornithine <=> Orthophosphate + L-Citrulline (R01398, EC 2.1.3.3). Catalysed by ornithine carbamoyltransferase: argF (WCV65_06630).
4. L-Citrulline <=> N-(L-Arginino)succinate. Reaction R01954.
5. N-(L-Arginino)succinate <=> L-Arginine. N-(L-Arginino)succinate <=> Fumarate + L-Arginine (R01086, EC 4.3.2.1). Catalysed by argininosuccinate lyase: argH (WCV65_15130).
6. L-Arginine <=> CO2 + Ammonia. Reaction R13308.

Reaction sequence 47 (genes listed for only part of it)
1. 3-Phospho-D-glycerate <=> 3-Phosphonooxypyruvate. 3-Phospho-D-glycerate + NAD+ <=> 3-Phosphonooxypyruvate + NADH + H+ (R01513, EC 1.1.1.95). Catalysed by D-3-phosphoglycerate dehydrogenase / 2-oxoglutarate reductase: serA (WCV65_12390).
2. 3-Phosphonooxypyruvate <=> O-Phospho-L-serine. O-Phospho-L-serine + 2-Oxoglutarate <=> 3-Phosphonooxypyruvate + L-Glutamate (R04173, EC 2.6.1.52). Catalysed by phosphoserine aminotransferase: serC (WCV65_06105).
3. O-Phospho-L-serine <=> L-Serine. Reaction R00582.

Reaction sequence 48 (genes listed for only part of it)
1. Triacylglycerol <=> 1,2-Diacyl-sn-glycerol. Triacylglycerol + H2O <=> 1,2-Diacyl-sn-glycerol + Fatty acid (R02250, EC 3.1.1.3). Catalysed by triacylglycerol lipase: WCV65_02960.
2. 1,2-Diacyl-sn-glycerol <=> 1-Acylglycerol. 1,2-Diacyl-sn-glycerol + H2O <=> 1-Acylglycerol + Fatty acid (R02687, EC 3.1.1.3). Catalysed by triacylglycerol lipase: WCV65_02960.
3. 1-Acylglycerol <=> Glycerol. Reaction R01351.

Reaction sequence 49 (genes listed for only part of it)
1. Octanoyl-[acp] <=> [Lipoyl-carrier protein E2]-N6-octanoyl-L-lysine. Reaction R12427.
2. [Lipoyl-carrier protein E2]-N6-octanoyl-L-lysine <=> Enzyme N6-(dihydrolipoyl)lysine. [Lipoyl-carrier protein E2]-N6-octanoyl-L-lysine + [Fe-S] cluster scaffold protein carrying a [4Fe-4S]2+ cluster + 2 S-Adenosyl-L-methionine + 2 Reduced [2Fe-2S] ferredoxin + 8 H+ <=> Enzyme N6-(dihydrolipoyl)lysine + [Fe-S] cluster scaffold protein + 2 Hydrogen sulfide + 4 Fe2+ + 2 L-Methionine + 2 5'-Deoxyadenosine + 2 Oxidized [2Fe-2S] ferredoxin (R12423, EC 2.8.1.8). Catalysed by lipoyl synthase: lipA (WCV65_17415).
3. From the substrate of step 1: Octanoyl-[acp] <=> [Glycine cleavage system H]-N6-octanoyl-L-lysine. Reaction R12428.
4. [Glycine cleavage system H]-N6-octanoyl-L-lysine <=> Dihydrolipoylprotein. [Glycine cleavage system H]-N6-octanoyl-L-lysine + [Fe-S] cluster scaffold protein carrying a [4Fe-4S]2+ cluster + 2 S-Adenosyl-L-methionine + 2 Reduced [2Fe-2S] ferredoxin + 8 H+ <=> Dihydrolipoylprotein + [Fe-S] cluster scaffold protein + 2 Hydrogen sulfide + 4 Fe2+ + 2 L-Methionine + 2 5'-Deoxyadenosine + 2 Oxidized [2Fe-2S] ferredoxin (R12424, EC 2.8.1.8). Catalysed by lipoyl synthase: lipA.

Further reactions
- trans-Hexadec-2-enoyl-CoA <=> (S)-3-Hydroxyhexadecanoyl-CoA. (S)-3-Hydroxyhexadecanoyl-CoA <=> trans-Hexadec-2-enoyl-CoA + H2O (R04738, EC 4.2.1.17). Catalysed by enoyl-CoA hydratase: WCV65_14805.
- trans-Tetradec-2-enoyl-CoA <=> (S)-3-Hydroxytetradecanoyl-CoA. (S)-3-Hydroxytetradecanoyl-CoA <=> trans-Tetradec-2-enoyl-CoA + H2O (R04740, EC 4.2.1.17). Catalysed by enoyl-CoA hydratase: WCV65_14805.
- 2-trans-Dodecenoyl-CoA <=> (S)-3-Hydroxydodecanoyl-CoA. (S)-3-Hydroxydodecanoyl-CoA <=> 2-trans-Dodecenoyl-CoA + H2O (R04170, EC 4.2.1.17). Catalysed by enoyl-CoA hydratase: WCV65_14805.
- trans-Dec-2-enoyl-CoA <=> (S)-Hydroxydecanoyl-CoA. (S)-Hydroxydecanoyl-CoA <=> trans-Dec-2-enoyl-CoA + H2O (R04744, EC 4.2.1.17). Catalysed by enoyl-CoA hydratase: WCV65_14805.
- trans-Oct-2-enoyl-CoA <=> (S)-3-Hydroxyoctanoyl-CoA. (S)-3-Hydroxyoctanoyl-CoA <=> trans-Oct-2-enoyl-CoA + H2O (R04746, EC 4.2.1.17). Catalysed by enoyl-CoA hydratase: WCV65_14805.
- Crotonoyl-CoA <=> (S)-3-Hydroxybutanoyl-CoA. (S)-3-Hydroxybutanoyl-CoA <=> Crotonoyl-CoA + H2O (R03026, EC 4.2.1.150, 4.2.1.17). Catalysed by short-chain-enoyl-CoA hydratase: WCV65_06210; enoyl-CoA hydratase: WCV65_14805.
- Acetyl-CoA <=> Malonyl-CoA. ATP + Acetyl-CoA + HCO3- <=> ADP + Orthophosphate + Malonyl-CoA (R00742, EC 6.4.1.2). Catalysed by acetyl-CoA carboxylase carboxyl transferase subunit beta: accD (WCV65_15045).
- (R)-Methylmalonyl-CoA <=> Succinyl-CoA (R00833, EC 5.4.99.2). Catalysed by methylmalonyl-CoA mutase: scpA (WCV65_12980).
- Malonyl-CoA + Acyl-carrier protein <=> Malonyl-[acyl-carrier protein]. Malonyl-CoA + Acyl-carrier protein <=> CoA + Malonyl-[acyl-carrier protein] (R01626, EC 2.3.1.39). Catalysed by [acyl-carrier-protein] S-malonyltransferase: fabD (WCV65_09730).
- Pyruvate <=> Oxaloacetate. ATP + Pyruvate + HCO3- <=> ADP + Orthophosphate + Oxaloacetate (R00344, EC 6.4.1.1). Catalysed by pyruvate carboxylase: pyc (WCV65_09130).
- D-Erythrose 4-phosphate + Glycerone phosphate <=> Sedoheptulose 1,7-bisphosphate. Sedoheptulose 1,7-bisphosphate <=> Glycerone phosphate + D-Erythrose 4-phosphate (R01829, EC 4.1.2.13). Catalysed by fructose-bisphosphate aldolase, class II: WCV65_19985.
- 7,8-Dihydroneopterin <=> 6-(Hydroxymethyl)-7,8-dihydropterin. 7,8-Dihydroneopterin <=> Glycolaldehyde + 6-(Hydroxymethyl)-7,8-dihydropterin (R03504, EC 4.1.2.25). Catalysed by 7,8-dihydroneopterin aldolase/epimerase/oxygenase: folB (WCV65_00490).
- 6-(Hydroxymethyl)-7,8-dihydropterin <=> 6-Hydroxymethyl-7,8-dihydropterin diphosphate. ATP + 6-(Hydroxymethyl)-7,8-dihydropterin <=> AMP + 6-Hydroxymethyl-7,8-dihydropterin diphosphate (R03503, EC 2.7.6.3). Catalysed by 2-amino-4-hydroxy-6-hydroxymethyldihydropteridine diphosphokinase: folK (WCV65_00495).
- 6-(Hydroxymethyl)-7,8-dihydropterin <=> Dihydropteroate. 6-(Hydroxymethyl)-7,8-dihydropterin + 4-Aminobenzoate <=> Dihydropteroate + H2O (R03066, EC 2.5.1.15). Catalysed by dihydropteroate synthase: folP (WCV65_00485).
- 6-Hydroxymethyl-7,8-dihydropterin diphosphate <=> Dihydropteroate. 6-Hydroxymethyl-7,8-dihydropterin diphosphate + 4-Aminobenzoate <=> Diphosphate + Dihydropteroate (R03067, EC 2.5.1.15). Catalysed by dihydropteroate synthase: folP.
- Uroporphyrinogen III <=> Precorrin 2. 2 S-Adenosyl-L-methionine + Uroporphyrinogen III <=> 2 S-Adenosyl-L-homocysteine + Precorrin 2 (R03194, EC 2.1.1.107). Catalysed by uroporphyrin-III C-methyltransferase: cobA (WCV65_09575).
- 15-cis-Phytoene <=> all-trans-Phytofluene. 15-cis-Phytoene + Acceptor <=> all-trans-Phytofluene + Reduced acceptor (R09692, EC 1.3.99.28, 1.3.99.29, 1.3.99.31). Catalysed by phytoene desaturase: crtI (WCV65_06385), crtI (WCV65_06390), crtI (WCV65_06410).
- all-trans-Phytofluene <=> all-trans-zeta-Carotene. all-trans-Phytofluene + Acceptor <=> all-trans-zeta-Carotene + Reduced acceptor (R04787, EC 1.3.99.28, 1.3.99.29, 1.3.99.31). Catalysed by phytoene desaturase: crtI.
- all-trans-zeta-Carotene <=> all-trans-Neurosporene. all-trans-zeta-Carotene + Reduced acceptor + Oxygen <=> all-trans-Neurosporene + 2 H2O + Acceptor (R04798, EC 1.3.99.26, 1.3.99.28, 1.3.99.31). Catalysed by phytoene desaturase: crtI.
- all-trans-Neurosporene <=> Lycopene. all-trans-Neurosporene + Reduced acceptor + Oxygen <=> Lycopene + Acceptor + 2 H2O (R04800, EC 1.3.99.26, 1.3.99.31). Catalysed by phytoene desaturase: crtI.
- 5-Aminopentanoate <=> 5-Oxopentanoate. 5-Aminopentanoate + 2-Oxoglutarate <=> 5-Oxopentanoate + L-Glutamate (R02274, EC 2.6.1.48). Catalysed by 4-aminobutyrate aminotransferase / (S)-3-amino-2-methylpropionate transaminase / 5-aminovalerate transaminase: gabT (WCV65_11470).
- D-Glycerate <=> 2-Phospho-D-glycerate. D-Glycerate + ATP <=> 2-Phospho-D-glycerate + ADP (R08572, EC 2.7.1.165). Catalysed by glycerate 2-kinase: WCV65_02155.
- Glycolate + Oxygen <=> Glyoxylate + Hydrogen peroxide (R00475, EC 1.1.3.15). Catalysed by glycolate dehydrogenase FAD-linked subunit: glcD (WCV65_05370).
- Uridine <=> alpha-D-Ribose 1-phosphate. Uridine + Orthophosphate <=> Uracil + alpha-D-Ribose 1-phosphate (R01876, EC 2.4.2.2). Catalysed by pyrimidine-nucleoside phosphorylase: WCV65_12595.
- Guanosine <=> alpha-D-Ribose 1-phosphate. Guanosine + Orthophosphate <=> Guanine + alpha-D-Ribose 1-phosphate (R02147, EC 2.4.2.1). Catalysed by purine-nucleoside phosphorylase: WCV65_12600; purine-nucleoside phosphorylase: deoD (WCV65_11380); purine-nucleoside/S-methyl-5'-thioadenosine phosphorylase / adenosine deaminase: pgeF.
- 2,5-Diamino-6-(5-phospho-D-ribosylamino)pyrimidin-4(3H)-one <=> 5-Amino-6-(5'-phosphoribosylamino)uracil. 2,5-Diamino-6-(5-phospho-D-ribosylamino)pyrimidin-4(3H)-one + H2O <=> 5-Amino-6-(5'-phosphoribosylamino)uracil + Ammonia (R03459, EC 3.5.4.26). Catalysed by diaminohydroxyphosphoribosylaminopyrimidine deaminase / 5-amino-6-(5-phosphoribosylamino)uracil reductase: ribD (WCV65_12510).
- 5-Amino-6-(5'-phosphoribosylamino)uracil <=> 5-Amino-6-(5'-phospho-D-ribitylamino)uracil. 5-Amino-6-(5'-phospho-D-ribitylamino)uracil + NADP+ <=> 5-Amino-6-(5'-phosphoribosylamino)uracil + NADPH + H+ (R03458, EC 1.1.1.193). Catalysed by diaminohydroxyphosphoribosylaminopyrimidine deaminase / 5-amino-6-(5-phosphoribosylamino)uracil reductase: ribD.
- 5-Amino-6-(1-D-ribitylamino)uracil + L-3,4-Dihydroxybutan-2-one 4-phosphate <=> 6,7-Dimethyl-8-(D-ribityl)lumazine. 5-Amino-6-(1-D-ribitylamino)uracil + L-3,4-Dihydroxybutan-2-one 4-phosphate <=> 6,7-Dimethyl-8-(D-ribityl)lumazine + 2 H2O + Orthophosphate (R04457, EC 2.5.1.78). Catalysed by 6,7-dimethyl-8-ribityllumazine synthase: ribE (WCV65_12495).
- 6,7-Dimethyl-8-(D-ribityl)lumazine <=> Riboflavin. 2 6,7-Dimethyl-8-(D-ribityl)lumazine <=> Riboflavin + 5-Amino-6-(1-D-ribitylamino)uracil (R00066, EC 2.5.1.9). Catalysed by riboflavin synthase: ribE (WCV65_12505).
- Adenylyl-[sulfur-carrier protein] <=> Thiocarboxy-[sulfur-carrier protein]. [Enzyme]-S-sulfanylcysteine + Adenylyl-[sulfur-carrier protein] + Reduced acceptor <=> AMP + Thiocarboxy-[sulfur-carrier protein] + [Enzyme]-cysteine + Acceptor (R07461, EC 2.8.1.4). Catalysed by tRNA uracil 4-sulfurtransferase: thiI (WCV65_15230).
- 4-Amino-5-hydroxymethyl-2-methylpyrimidine diphosphate + 2-(2-Carboxy-4-methylthiazol-5-yl)ethyl phosphate <=> Thiamin monophosphate. 4-Amino-5-hydroxymethyl-2-methylpyrimidine diphosphate + 2-(2-Carboxy-4-methylthiazol-5-yl)ethyl phosphate <=> Thiamin monophosphate + Diphosphate + CO2 (R10712, EC 2.5.1.3). Catalysed by thiamine-phosphate pyrophosphorylase: thiE.
- Phenylacetyl-CoA <=> 2-(1,2-Epoxy-1,2-dihydrophenyl)acetyl-CoA. Phenylacetyl-CoA + Oxygen + NADPH + H+ <=> 2-(1,2-Epoxy-1,2-dihydrophenyl)acetyl-CoA + H2O + NADP+ (R09838, EC 1.14.13.149). Catalysed by ring-1,2-phenylacetyl-CoA epoxidase subunit PaaA: paaA (WCV65_02005); ring-1,2-phenylacetyl-CoA epoxidase subunit PaaB: paaB (WCV65_02010); ring-1,2-phenylacetyl-CoA epoxidase subunit PaaC: paaC (WCV65_02015); ring-1,2-phenylacetyl-CoA epoxidase subunit PaaD: paaD (WCV65_02020).
- 2-(1,2-Epoxy-1,2-dihydrophenyl)acetyl-CoA <=> 2-Oxepin-2(3H)-ylideneacetyl-CoA (R09837, EC 5.3.3.18). Catalysed by 2-(1,2-epoxy-1,2-dihydrophenyl)acetyl-CoA isomerase: WCV65_02035.
- 3-Oxo-5,6-dehydrosuberyl-CoA <=> 5-Carboxy-2-pentenoyl-CoA. 3-Oxo-5,6-dehydrosuberyl-CoA + CoA <=> 5-Carboxy-2-pentenoyl-CoA + Acetyl-CoA (R09839, EC 2.3.1.223). Catalysed by 2-(1,2-epoxy-1,2-dihydrophenyl)acetyl-CoA isomerase: WCV65_02035.
- L-Tryptophan <=> L-Formylkynurenine. L-Tryptophan + Oxygen <=> L-Formylkynurenine (R00678, EC 1.13.11.11). Catalysed by tryptophan 2,3-dioxygenase: kynA (WCV65_02715).
- 3-Hydroxy-L-kynurenine <=> 3-Hydroxyanthranilate. 3-Hydroxy-L-kynurenine + H2O <=> 3-Hydroxyanthranilate + L-Alanine (R02668, EC 3.7.1.3). Catalysed by kynureninase: kynU (WCV65_02705).
- Glycine <=> Iminoglycine. Glycine + Oxygen <=> Iminoglycine + Hydrogen peroxide (R07463, EC 1.4.3.19). Catalysed by glycine oxidase: thiO (WCV65_16750).
- L-Leucine <=> 4-Methyl-2-oxopentanoate. L-Leucine + 2-Oxoglutarate <=> 4-Methyl-2-oxopentanoate + L-Glutamate (R01090, EC 2.6.1.42). Catalysed by branched-chain amino acid aminotransferase: ilvE.
- Anthraniloyl-CoA <=> 2-Methylquinolin-4-ol. Anthraniloyl-CoA + 2 Malonyl-CoA <=> 2-Methylquinolin-4-ol + 3 CO2 + 3 CoA (R12049, EC 2.3.1.-). Catalysed by acyl carrier protein: acpP (WCV65_09740).
- Indoleglycerol phosphate <=> Indole. Indoleglycerol phosphate <=> Indole + D-Glyceraldehyde 3-phosphate (R02340, EC 4.2.1.20). Catalysed by tryptophan synthase alpha chain: trpA (WCV65_12135).
- Pantetheine 4'-phosphate <=> Dephospho-CoA. ATP + Pantetheine 4'-phosphate <=> Diphosphate + Dephospho-CoA (R03035, EC 2.7.7.3). Catalysed by pantetheine-phosphate adenylyltransferase: coaD (WCV65_09240).
- Acetyl phosphate <=> Acetyl-CoA. Acetyl-CoA + Orthophosphate <=> CoA + Acetyl phosphate (R00230, EC 2.3.1.8). Catalysed by phosphate acetyltransferase: pta (WCV65_20125).
- Acetate <=> Acetyl-CoA. ATP + Acetate + CoA <=> AMP + Diphosphate + Acetyl-CoA (R00235, EC 6.2.1.1). Catalysed by acetyl-CoA synthetase: acsA (WCV65_15350).
- 2-Oxo-3-hydroxy-4-phosphobutanoate <=> O-Phospho-4-hydroxy-L-threonine. O-Phospho-4-hydroxy-L-threonine + 2-Oxoglutarate <=> 2-Oxo-3-hydroxy-4-phosphobutanoate + L-Glutamate (R05085, EC 2.6.1.52). Catalysed by phosphoserine aminotransferase: serC.
- Adenosine <=> Inosine. Adenosine + H2O <=> Inosine + Ammonia (R01560, EC 3.5.4.4). Catalysed by purine-nucleoside/S-methyl-5'-thioadenosine phosphorylase / adenosine deaminase: pgeF.
- Inosine <=> Hypoxanthine. Inosine + Orthophosphate <=> Hypoxanthine + alpha-D-Ribose 1-phosphate (R01863, EC 2.4.2.1). Catalysed by purine-nucleoside phosphorylase: WCV65_12600; purine-nucleoside phosphorylase: deoD; purine-nucleoside/S-methyl-5'-thioadenosine phosphorylase / adenosine deaminase: pgeF.
- Thiamin monophosphate <=> Thiamine. Thiamin monophosphate + H2O <=> Thiamine + Orthophosphate (R02135, EC 3.1.3.100). Catalysed by ribosome biogenesis GTPase / thiamine phosphate phosphatase: rsgA (WCV65_07390), rsgA (WCV65_09670).
- 2-trans,6-trans-Farnesal <=> Farnesoic acid. 2-trans,6-trans-Farnesal + NAD+ + H2O <=> Farnesoic acid + NADH + H+ (R08146, EC 1.2.1.3). Catalysed by aldehyde dehydrogenase (NAD+): WCV65_02040, WCV65_05670.
- N-Carbamoyl-L-aspartate <=> (S)-Dihydroorotate. (S)-Dihydroorotate + H2O <=> N-Carbamoyl-L-aspartate (R01993, EC 3.5.2.3). Catalysed by dihydroorotase: WCV65_09490.
- Orotate + 5-Phospho-alpha-D-ribose 1-diphosphate <=> Orotidine 5'-phosphate. Orotidine 5'-phosphate + Diphosphate <=> Orotate + 5-Phospho-alpha-D-ribose 1-diphosphate (R01870, EC 2.4.2.10). Catalysed by orotate phosphoribosyltransferase: pyrE (WCV65_09520).
- Orotidine 5'-phosphate <=> UMP. Orotidine 5'-phosphate <=> UMP + CO2 (R00965, EC 4.1.1.23). Catalysed by orotidine-5'-phosphate decarboxylase: pyrF (WCV65_09515).
- Dethiobiotin <=> Biotin. Dethiobiotin + Sulfur donor + 2 S-Adenosyl-L-methionine + 2 e- + 2 H+ <=> Biotin + 2 L-Methionine + 2 5'-Deoxyadenosine (R01078, EC 2.8.1.6). Catalysed by biotin synthase: bioB (WCV65_11495).
- L-Threonine <=> 2-Oxobutanoate. L-Threonine <=> 2-Oxobutanoate + Ammonia (R00996, EC 4.3.1.19). Catalysed by threonine dehydratase: ilvA (WCV65_11655).
- S-Adenosyl-L-homocysteine <=> S-Ribosyl-L-homocysteine. S-Adenosyl-L-homocysteine + H2O <=> S-Ribosyl-L-homocysteine + Adenine (R00194, EC 3.2.2.9). Catalysed by adenosylhomocysteine nucleosidase: mtnN.
- 7,8-Dihydroneopterin 3'-triphosphate <=> 6-Pyruvoyltetrahydropterin. 7,8-Dihydroneopterin 3'-triphosphate <=> 6-Pyruvoyltetrahydropterin + Triphosphate (R04286, EC 4.2.3.12). Catalysed by 6-pyruvoyltetrahydropterin/6-carboxytetrahydropterin synthase: queD.
- dTMP <=> dTDP. ATP + dTMP <=> ADP + dTDP (R02094, EC 2.7.4.9). Catalysed by dTMP kinase: tmk (WCV65_00225).
- dTDP <=> dTTP. ATP + dTDP <=> ADP + dTTP (R02093, EC 2.7.4.6). Catalysed by nucleoside-diphosphate kinase: ndk.
- Chorismate <=> Anthranilate. Chorismate + Ammonia <=> Anthranilate + Pyruvate + H2O (R00985, EC 4.1.3.27). Catalysed by anthranilate synthase component I: trpE (WCV65_12160).
- Chorismate <=> Anthranilate. Chorismate + L-Glutamine <=> Anthranilate + Pyruvate + L-Glutamate (R00986, EC 4.1.3.27). Catalysed by anthranilate synthase component I: trpE.
- 1-(2-Carboxyphenylamino)-1-deoxy-D-ribulose 5-phosphate <=> Indoleglycerol phosphate. 1-(2-Carboxyphenylamino)-1-deoxy-D-ribulose 5-phosphate <=> Indoleglycerol phosphate + CO2 + H2O (R03508, EC 4.1.1.48). Catalysed by indole-3-glycerol phosphate synthase: trpC (WCV65_12150).
- Indoleglycerol phosphate <=> L-Tryptophan. L-Serine + Indoleglycerol phosphate <=> L-Tryptophan + D-Glyceraldehyde 3-phosphate + H2O (R02722, EC 4.2.1.20). Catalysed by tryptophan synthase alpha chain: trpA.
- (2R)-3-Sulfolactate <=> 3-Sulfopyruvate. (2R)-3-Sulfolactate + NAD+ <=> 3-Sulfopyruvate + NADH + H+ (R07136, EC 1.1.1.37). Catalysed by malate dehydrogenase: mdh.
- D-glycero-beta-D-manno-Heptose 1,7-bisphosphate <=> D-glycero-beta-D-manno-Heptose 1-phosphate. D-glycero-beta-D-manno-Heptose 1,7-bisphosphate + H2O <=> D-glycero-beta-D-manno-Heptose 1-phosphate + Orthophosphate (R05647, EC 3.1.3.82). Catalysed by D-glycero-D-manno-heptose 1,7-bisphosphate phosphatase: WCV65_07540.
- L-Tyrosine <=> 3-(4-Hydroxyphenyl)pyruvate. L-Tyrosine + 2-Oxoglutarate <=> 3-(4-Hydroxyphenyl)pyruvate + L-Glutamate (R00734, EC 2.6.1.9). Catalysed by histidinol-phosphate aminotransferase: hisC.
- Dephospho-CoA <=> CoA. ATP + Dephospho-CoA <=> ADP + CoA (R00130, EC 2.7.1.24). Catalysed by dephospho-CoA kinase: coaE (WCV65_14955).
- GTP <=> (8S)-3',8-Cyclo-7,8-dihydroguanosine 5'-triphosphate. GTP + S-Adenosyl-L-methionine + Reduced acceptor <=> (8S)-3',8-Cyclo-7,8-dihydroguanosine 5'-triphosphate + 5'-Deoxyadenosine + L-Methionine + Acceptor (R09394, EC 4.1.99.22). Catalysed by GTP 3',8-cyclase: moaA (WCV65_10920).
- (8S)-3',8-Cyclo-7,8-dihydroguanosine 5'-triphosphate <=> Precursor Z. (8S)-3',8-Cyclo-7,8-dihydroguanosine 5'-triphosphate + H2O <=> Precursor Z + Diphosphate (R11372, EC 4.6.1.17). Catalysed by cyclic pyranopterin monophosphate synthase: moaC (WCV65_10990).
- L-Serine <=> Pyruvate. L-Serine <=> Pyruvate + Ammonia (R00220, EC 4.3.1.17, 4.3.1.19). Catalysed by L-serine dehydratase: sdaAB (WCV65_09705), sdaAA (WCV65_09710); threonine dehydratase: ilvA.
- 3-Aminopropanal <=> beta-Alanine. 3-Aminopropanal + NAD+ + H2O <=> beta-Alanine + NADH + H+ (R00904, EC 1.2.1.3). Catalysed by aldehyde dehydrogenase (NAD+): WCV65_02040, WCV65_05670.
- L-Histidine <=> Hercynine. L-Histidine + 3 S-Adenosyl-L-methionine + H+ <=> Hercynine + 3 S-Adenosyl-L-homocysteine (R01169, EC 2.1.1.44). Catalysed by L-histidine Nalpha-methyltransferase: egtD (WCV65_08590).
- UDP-2,3-diacetamido-2,3-dideoxy-alpha-D-glucuronate <=> UDP-2,3-diacetamido-2,3-dideoxy-alpha-D-mannuronate (R09600, EC 5.1.3.23). Catalysed by UDP-GlcNAc3NAcA epimerase: wecB (WCV65_18880).
- Agmatine <=> Putrescine. Agmatine + H2O <=> Putrescine + Urea (R01157, EC 3.5.3.11). Catalysed by agmatinase: speB (WCV65_20065).
- N4-Acetylaminobutanal <=> 4-Acetamidobutanoate. N4-Acetylaminobutanal + NAD+ + H2O <=> 4-Acetamidobutanoate + NADH + H+ (R05050, EC 1.2.1.3). Catalysed by aldehyde dehydrogenase (NAD+): WCV65_02040, WCV65_05670.
- alpha-D-Galactose 1-phosphate + UDP-glucose <=> UDP-alpha-D-galactose + D-Glucose 1-phosphate. UDP-glucose + alpha-D-Galactose 1-phosphate <=> D-Glucose 1-phosphate + UDP-alpha-D-galactose (R00955, EC 2.7.7.12). Catalysed by UDPglucose--hexose-1-phosphate uridylyltransferase: galT (WCV65_20205).
- 1-Acyl-sn-glycerol 3-phosphate <=> Phosphatidate. Phosphatidate + CoA <=> 1-Acyl-sn-glycerol 3-phosphate + Acyl-CoA (R02241, EC 2.3.1.51). Catalysed by 1-acyl-sn-glycerol-3-phosphate acyltransferase: WCV65_12290.
- 2,5-Dioxopentanoate <=> 2-Oxoglutarate. 2,5-Dioxopentanoate + NADP+ + H2O <=> 2-Oxoglutarate + NADPH + H+ (R00264, EC 1.2.1.3). Catalysed by aldehyde dehydrogenase (NAD+): WCV65_02040, WCV65_05670.
- (S)-1-Pyrroline-5-carboxylate <=> L-Proline. L-Proline + NAD+ <=> (S)-1-Pyrroline-5-carboxylate + NADH + H+ (R01248, EC 1.5.1.2). Catalysed by pyrroline-5-carboxylate reductase: proC.
- D-glycero-alpha-D-manno-Heptose 1,7-bisphosphate <=> D-glycero-alpha-D-manno-Heptose 1-phosphate. D-glycero-alpha-D-manno-Heptose 1,7-bisphosphate + H2O <=> D-glycero-alpha-D-manno-Heptose 1-phosphate + Orthophosphate (R09771, EC 3.1.3.83). Catalysed by D-glycero-D-manno-heptose 1,7-bisphosphate phosphatase: WCV65_07540.
- 4-Aminobutanoate <=> Succinate semialdehyde. 4-Aminobutanoate + 2-Oxoglutarate <=> Succinate semialdehyde + L-Glutamate (R01648, EC 2.6.1.19). Catalysed by 4-aminobutyrate aminotransferase / (S)-3-amino-2-methylpropionate transaminase / 5-aminovalerate transaminase: gabT.
- Isocitrate <=> Citrate. Citrate <=> Isocitrate (R01324, EC 4.2.1.3). Catalysed by aconitate hydratase A / 2-methylisocitrate dehydratase: acnA.
- L-Arogenate <=> L-Phenylalanine. L-Arogenate <=> L-Phenylalanine + H2O + CO2 (R00691, EC 4.2.1.51). Catalysed by prephenate dehydratase: pheA.
- L-Glutamate 5-semialdehyde <=> L-Glutamate. L-Glutamate 5-semialdehyde + NADP+ + H2O <=> L-Glutamate + NADPH + H+ (R13148, EC 1.2.1.88). Catalysed by 1-pyrroline-5-carboxylate dehydrogenase: pruA (WCV65_02335).
- Starch <=> D-Glucose 1-phosphate. Starch + Orthophosphate <=> Amylose + D-Glucose 1-phosphate (R02111, EC 2.4.1.1). Catalysed by pullulanase: pulA (WCV65_15470).
- UDP-N-acetyl-alpha-D-glucosamine <=> UDP-N-acetyl-D-mannosamine (R00420, EC 5.1.3.14). Catalysed by UDP-N-acetylglucosamine 2-epimerase (non-hydrolysing): wecB (WCV65_11510), wecB (WCV65_11565).
- Hexadecanoic acid <=> Palmitoyl-CoA. ATP + Hexadecanoic acid + CoA <=> AMP + Palmitoyl-CoA + Diphosphate (R01280, EC 6.2.1.3). Catalysed by long-chain-fatty-acid---CoA ligase: WCV65_03525, WCV65_14815.
- Ubiquinone + NADH + H+ => Ubiquinol + NAD+. Ubiquinone + NADH + H+ + 4 H+ <=> Ubiquinol + NAD+ + 4 H+ (R11945, EC 7.1.1.2). Catalysed by NADH-quinone oxidoreductase subunit C: WCV65_19770; NADH-quinone oxidoreductase subunit H: nuoH (WCV65_19760); NADH-quinone oxidoreductase subunit I: nuoI (WCV65_19755); NADH-quinone oxidoreductase subunit K: nuoK (WCV65_19745); NADH-quinone oxidoreductase subunit L: nuoL (WCV65_19740); NADH-quinone oxidoreductase subunit M: WCV65_19735; NADH-quinone oxidoreductase subunit N: nuoN (WCV65_19730).
- D-Ribose 5-phosphate + D-Glyceraldehyde 3-phosphate + L-Glutamine <=> Pyridoxal phosphate. D-Ribose 5-phosphate + D-Glyceraldehyde 3-phosphate + L-Glutamine <=> Pyridoxal phosphate + L-Glutamate + 3 H2O + Orthophosphate (R10089, EC 4.3.3.6). Catalysed by pyridoxal 5'-phosphate synthase pdxS subunit: pdxS (WCV65_00105); pyridoxal 5'-phosphate synthase pdxT subunit: pdxT (WCV65_00110).
- 2-Oxoadipate <=> Glutaryl-CoA. 2-Oxoadipate + CoA + NAD+ <=> Glutaryl-CoA + CO2 + NADH + H+ (R01933, EC 1.2.1.-). Catalysed by dihydrolipoyl dehydrogenase: lpdA; 2-oxoglutarate dehydrogenase E2 component (dihydrolipoamide succinyltransferase): odhB.
- Malonyl-[acyl-carrier protein] + Hexadecanoyl-[acp] <=> 3-Oxostearoyl-[acp]. Hexadecanoyl-[acp] + Malonyl-[acyl-carrier protein] <=> 3-Oxostearoyl-[acp] + Acyl-carrier protein + CO2 (R07762, EC 2.3.1.179). Catalysed by 3-oxoacyl-[acyl-carrier-protein] synthase II: fabF.
- (3R)-3-Hydroxyoctadecanoyl-[acyl-carrier protein] <=> (2E)-Octadecenoyl-[acp]. (3R)-3-Hydroxyoctadecanoyl-[acyl-carrier protein] <=> (2E)-Octadecenoyl-[acp] + H2O (R07764, EC 2.3.1.-, 4.2.1.-). Catalysed by 3-hydroxyacyl-[acyl-carrier-protein] dehydratase: fabZ.
- (2E)-Octadecenoyl-[acp] <=> Octadecanoyl-[acyl-carrier protein]. (2E)-Octadecenoyl-[acp] + NADH + H+ <=> Octadecanoyl-[acyl-carrier protein] + NAD+ (R07765, EC 1.3.1.9). Catalysed by enoyl-[acyl-carrier protein] reductase I: fabI.
- CoA <=> Acyl-carrier protein. CoA + Apo-[acyl-carrier protein] <=> Adenosine 3',5'-bisphosphate + Acyl-carrier protein (R01625, EC 2.7.8.7). Catalysed by holo-[acyl-carrier protein] synthase: acpS (WCV65_01535).
- Butanoyl-CoA <=> Acetoacetyl-CoA. Butanoyl-CoA + Acetoacetate <=> Butanoic acid + Acetoacetyl-CoA (R01365, EC 2.8.3.9). Catalysed by acetate CoA/acetoacetate CoA-transferase alpha subunit: WCV65_11485; acetate CoA/acetoacetate CoA-transferase beta subunit: WCV65_11480.
- Acetoacetyl-CoA <=> Acetoacetate. Acetoacetyl-CoA + Acetate <=> Acetoacetate + Acetyl-CoA (R01359, EC 2.8.3.8). Catalysed by acetate CoA/acetoacetate CoA-transferase alpha subunit: WCV65_11485; acetate CoA/acetoacetate CoA-transferase beta subunit: WCV65_11480.
- 3-Oxopropanoate <=> beta-Alanine. beta-Alanine + 2-Oxoglutarate <=> 3-Oxopropanoate + L-Glutamate (R00908, EC 2.6.1.19). Catalysed by 4-aminobutyrate aminotransferase / (S)-3-amino-2-methylpropionate transaminase / 5-aminovalerate transaminase: gabT.
- Propanoyl-CoA <=> Propanoyl phosphate. Propanoyl-CoA + Orthophosphate <=> Propanoyl phosphate + CoA (R00921, EC 2.3.1.8). Catalysed by phosphate acetyltransferase: pta.
- L-Glutamate <=> L-Glutamine. L-Glutamine + H2O <=> L-Glutamate + Ammonia (R00256, EC 3.5.1.2). Catalysed by phosphoribosylformylglycinamidine synthase subunit PurQ / glutaminase: purQ.
- 2-Oxoglutaramate <=> 2-Oxoglutarate. 2-Oxoglutaramate + H2O <=> 2-Oxoglutarate + Ammonia (R00269, EC 3.5.1.3). Catalysed by omega-amidase: WCV65_07655.
- L-Glutamate <=> D-Glutamate (R00260, EC 5.1.1.3). Catalysed by glutamate racemase: racE (WCV65_14740).
- L-Glutamate <=> (S)-1-Pyrroline-5-carboxylate. (S)-1-Pyrroline-5-carboxylate + NAD+ + 2 H2O <=> L-Glutamate + NADH + H+ (R00707, EC 1.2.1.88). Catalysed by 1-pyrroline-5-carboxylate dehydrogenase: pruA.
- L-erythro-4-Hydroxyglutamate <=> L-1-Pyrroline-3-hydroxy-5-carboxylate. L-1-Pyrroline-3-hydroxy-5-carboxylate + NAD+ + 2 H2O <=> L-erythro-4-Hydroxyglutamate + NADH + H+ (R04444, EC 1.2.1.88). Catalysed by 1-pyrroline-5-carboxylate dehydrogenase: pruA.
- L-erythro-4-Hydroxyglutamate <=> L-1-Pyrroline-3-hydroxy-5-carboxylate. L-1-Pyrroline-3-hydroxy-5-carboxylate + NADP+ + 2 H2O <=> L-erythro-4-Hydroxyglutamate + NADPH + H+ (R04445, EC 1.2.1.88). Catalysed by 1-pyrroline-5-carboxylate dehydrogenase: pruA.
- L-erythro-4-Hydroxyglutamate <=> L-4-Hydroxyglutamate semialdehyde. L-erythro-4-Hydroxyglutamate + NADH + H+ <=> L-4-Hydroxyglutamate semialdehyde + NAD+ + H2O (R05051, EC 1.2.1.88). Catalysed by 1-pyrroline-5-carboxylate dehydrogenase: pruA.
- (4R)-4-Hydroxy-2-oxoglutarate <=> L-erythro-4-Hydroxyglutamate. D-Aspartate + (4R)-4-Hydroxy-2-oxoglutarate <=> Oxaloacetate + L-erythro-4-Hydroxyglutamate (R05053, EC 2.6.1.21). Catalysed by D-alanine transaminase: dat (WCV65_05750).
- Glyoxylate <=> Glycolate. Glycolate + Acceptor <=> Glyoxylate + Reduced acceptor (R00476, EC 1.1.99.14). Catalysed by glycolate dehydrogenase FAD-linked subunit: glcD.
- Glycolaldehyde <=> Glycolate. Glycolaldehyde + NAD+ + H2O <=> Glycolate + NADH + H+ (R01333, EC 1.2.1.21). Catalysed by lactaldehyde dehydrogenase / glycolaldehyde dehydrogenase: aldA (WCV65_07455).
- Pyridoxine <=> Pyridoxine phosphate. ATP + Pyridoxine <=> ADP + Pyridoxine phosphate (R01909, EC 2.7.1.35). Catalysed by pyridoxine kinase: WCV65_20245.
- L-Threonine <=> L-2-Amino-3-oxobutanoic acid. L-Threonine + NAD+ <=> L-2-Amino-3-oxobutanoic acid + NADH + H+ (R01465, EC 1.1.1.103). Catalysed by threonine 3-dehydrogenase: tdh (WCV65_10325).
- Acetate <=> Acetyl adenylate. ATP + Acetate <=> Diphosphate + Acetyl adenylate (R00316, EC 6.2.1.1). Catalysed by acetyl-CoA synthetase: acsA.
- Acetyl adenylate <=> Acetyl-CoA. Acetyl adenylate + CoA <=> AMP + Acetyl-CoA (R00236, EC 6.2.1.1). Catalysed by acetyl-CoA synthetase: acsA.
- Acetaldehyde <=> Acetate. Acetaldehyde + NAD+ + H2O <=> Acetate + NADH + H+ (R00710, EC 1.2.1.3). Catalysed by aldehyde dehydrogenase (NAD+): WCV65_02040, WCV65_05670.
- Acetaldehyde <=> Acetate. Acetaldehyde + NADP+ + H2O <=> Acetate + NADPH + H+ (R00711, EC 1.2.1.-). Catalysed by aldehyde dehydrogenase: adh (WCV65_20410).
- alpha-D-Ribose 1,2-cyclic phosphate 5-phosphate <=> D-Ribose 1,5-bisphosphate. alpha-D-Ribose 1,2-cyclic phosphate 5-phosphate + H2O <=> D-Ribose 1,5-bisphosphate (R10205, EC 3.1.4.55). Catalysed by phosphoribosyl 1,2-cyclic phosphate phosphodiesterase: WCV65_03390.
- Methylglyoxal <=> Pyruvate. Methylglyoxal + NAD+ + H2O <=> Pyruvate + NADH + H+ (R00203, EC 1.2.1.22). Catalysed by lactaldehyde dehydrogenase / glycolaldehyde dehydrogenase: aldA.
- Pyruvate <=> Acetyl phosphate. Pyruvate + Orthophosphate + Oxygen <=> Acetyl phosphate + Hydrogen peroxide + CO2 (R00207, EC 1.2.3.3). Catalysed by pyruvate oxidase: WCV65_06190.
- Acetyl phosphate <=> Acetate. Acetyl phosphate + H2O <=> Acetate + Orthophosphate (R00317, EC 3.6.1.7). Catalysed by acylphosphatase: WCV65_03155.
- Pyruvate <=> Acetyl-CoA. Pyruvate + CoA + NAD+ <=> Acetyl-CoA + CO2 + NADH + H+ (R00209, EC 1.2.1.104). Catalysed by pyruvate dehydrogenase E1 component subunit alpha: pdhA (WCV65_02095), pdhA (WCV65_08980); pyruvate dehydrogenase E1 component subunit beta: WCV65_08985; dihydrolipoyl dehydrogenase: lpdA.
- Pyruvate <=> L-Cysteine. L-Cysteine + H2O <=> Hydrogen sulfide + Pyruvate + Ammonia (R00782, EC 4.4.1.13). Catalysed by cysteine-S-conjugate beta-lyase: metC; cysteine-S-conjugate beta-lyase: WCV65_16965.
- L-Cystine <=> Thiocysteine. L-Cystine + H2O <=> Pyruvate + Ammonia + Thiocysteine (R02408, EC 4.4.1.13). Catalysed by cysteine-S-conjugate beta-lyase: metC; cysteine-S-conjugate beta-lyase: WCV65_16965.
- Pyruvate <=> D-Alanine. D-Alanine + 2-Oxoglutarate <=> Pyruvate + D-Glutamate (R01148, EC 2.6.1.21). Catalysed by D-alanine transaminase: dat.
- Pyruvate <=> D-Alanine. D-Amino acid + Pyruvate <=> 2-Oxo acid + D-Alanine (R01344, EC 2.6.1.21). Catalysed by D-alanine transaminase: dat.
- Oxaloacetate <=> L-Aspartate. L-Aspartate + H2O + Oxygen <=> Oxaloacetate + Ammonia + Hydrogen peroxide (R00357, EC 1.4.3.16). Catalysed by L-aspartate oxidase: nadB.
- L-Threonine O-3-phosphate <=> D-1-Aminopropan-2-ol O-phosphate. L-Threonine O-3-phosphate <=> D-1-Aminopropan-2-ol O-phosphate + CO2 (R06530, EC 4.1.1.81). Catalysed by threonine-phosphate decarboxylase: cobD (WCV65_08465).
- 2-Oxoglutarate <=> Succinyl-CoA. 2-Oxoglutarate + CoA + NAD+ <=> Succinyl-CoA + CO2 + NADH + H+ (R08549, EC 1.2.1.105). Catalysed by 2-oxoglutarate dehydrogenase E1 component: sucA; dihydrolipoyl dehydrogenase: lpdA; 2-oxoglutarate dehydrogenase E2 component (dihydrolipoamide succinyltransferase): odhB.
- D-Glutamate <=> D-Glutamine. D-Glutamine + H2O <=> D-Glutamate + Ammonia (R01579, EC 3.5.1.2). Catalysed by phosphoribosylformylglycinamidine synthase subunit PurQ / glutaminase: purQ.
- (S)-Methylmalonate semialdehyde <=> Methylmalonate. (S)-Methylmalonate semialdehyde + NAD+ + H2O <=> Methylmalonate + NADH + H+ (R03869, EC 1.2.1.3). Catalysed by aldehyde dehydrogenase (NAD+): WCV65_02040, WCV65_05670.
- (S)-Methylmalonate semialdehyde <=> L-3-Aminoisobutanoate. L-3-Aminoisobutanoate + 2-Oxoglutarate <=> (S)-Methylmalonate semialdehyde + L-Glutamate (R04188, EC 2.6.1.22). Catalysed by 4-aminobutyrate aminotransferase / (S)-3-amino-2-methylpropionate transaminase / 5-aminovalerate transaminase: gabT.
- D-Phenylalanine <=> Phenylpyruvate. D-Phenylalanine + 2-Oxoglutarate <=> Phenylpyruvate + D-Glutamate (R01582, EC 2.6.1.21). Catalysed by D-alanine transaminase: dat.
- L-Phenylalanine <=> 2-Phenylacetamide. L-Phenylalanine + Oxygen <=> 2-Phenylacetamide + CO2 (R00698, EC 1.11.1.21). Catalysed by catalase-peroxidase: katG (WCV65_20750).

Name of this pathway: Metabolic pathways - Metabacillus sediminis
KEGG pathway msee01100
